blankName (saracardoso/Metabolic_Models): Drug metabolism (part 1 of 4)
Organism: Homo sapiens
572 reactions and 55 genes.

1. uptake of 1-OH-midazolam-glucuronide into hepatocytes (MAR12336)
   1'-OH-midazolam-glucuronide [extracellular] -> 1'-OH-midazolam-glucuronide [cytosol]
   Evidence: PMID 17498391 Closed in the default model.

2. beta oxidation of 3-S-hydroxy-pravastatin-CoA to tatranor-CoA derivative in hepatocytes, mitochondria (MAR12371), EC 1.3.99.-, 4.2.1.17, 1.1.1.211, 2.3.1.16
   2 CoA + 2 FAD + 2 H2O + 2 NAD+ + 3'-S-hydroxy-pravastatin-CoA -> 2 acetyl-CoA + 2 FADH2 + 2 H+ + 2 NADH + O2 + 3'-S-hydroxy-pravastatin-tetranor-CoA  (mitochondria)
   Genes: ACADVL or HADHA or HADHB
   Evidence: PMID 1680649 Closed in the default model.

3. 3HPVSTETCOAitm (MAR12897)
   3'-S-hydroxy-pravastatin-tetranor-CoA [mitochondria] -> 3'-S-hydroxy-pravastatin-tetranor-CoA [cytosol] Closed in the default model.

4. 3HPVSTEThc (MAR12992)
   H2O + 3'-S-hydroxy-pravastatin-tetranor-CoA -> CoA + H+ + 3'-S-hydroxy-pravastatin-tetranor  (cytosol) Closed in the default model.

5. efflux of 3-S-hydroxy-pravastatin-tetranor into bile (MAR12373)
   ATP [cytosol] + H2O [cytosol] + 3'-S-hydroxy-pravastatin-tetranor [cytosol] -> ADP [cytosol] + H+ [cytosol] + Pi [cytosol] + 3'-S-hydroxy-pravastatin-tetranor [extracellular]
   Genes: ABCC2 or ABCB11 or ABCG2
   Evidence: PMID 16714062, 17177112 Closed in the default model.

6. exit of 3-S-hydroxy-pravastatin-tetranor into hepatic vein (MAR12374)
   3'-S-hydroxy-pravastatin-tetranor [cytosol] -> 3'-S-hydroxy-pravastatin-tetranor [extracellular]
   Evidence: PMID 1680649, 11192473, 9804052, 16714062, 18563955 Closed in the default model.

7. formation of 3-methoxy-acetaminophen in hepatocytes (MAR12386)
   SAM + 3-hydroxy-acetaminophen -> H+ + SAH + 3-methoxy-acetaminophen  (cytosol)
   Evidence: PMID 6705983, 3936286, 12418493 Closed in the default model.

8. sulphation of 3-methoxy-acetaminophen in hepatocytes (MAR12836)
   PAPS + SAH + 3-methoxy-acetaminophen -> PAP + SAM + sulphate-conjugate-3-methoxy-acetaminophen  (cytosol)
   Evidence: PMID 1026559, 11215692 Closed in the default model.

9. efflux of sulphate-conjugate-3-methoxy-acetaminophen into hepatic vein (MAR12837)
   ATP [cytosol] + H2O [cytosol] + sulphate-conjugate-3-methoxy-acetaminophen [cytosol] -> ADP [cytosol] + H+ [cytosol] + Pi [cytosol] + sulphate-conjugate-3-methoxy-acetaminophen [extracellular]
   Evidence: PMID 1026559, 11215692 Closed in the default model.

10. 3MEACMPitr (MAR12901)
   3-methoxy-acetaminophen [cytosol] -> 3-methoxy-acetaminophen [endoplasmic reticulum] Closed in the default model.

11. glucuronidation of 3-methoxy-acetaminophen in hepatocytes (MAR12728), EC 2.4.1.17
   SAH + UDP-glucuronate + 3-methoxy-acetaminophen -> SAM + UDP + glucuronide-conjugate of 3-methoxy-acetaminophen  (endoplasmic reticulum)
   Genes: UGT1A6 or UGT1A9 or UGT1A1
   Evidence: PMID 1026559, 11215692 Closed in the default model.

12. efflux of 3-OH-acetaminophen into hepatic vein (MAR12388)
   ATP [cytosol] + H2O [cytosol] + 3-hydroxy-acetaminophen [cytosol] -> ADP [cytosol] + H+ [cytosol] + Pi [cytosol] + 3-hydroxy-acetaminophen [extracellular]
   Evidence: PMID 1026559, 11215692 Closed in the default model.

13. oxidation of 3-alpha-iso-pravastatin to 5,6-epoxy-3-alpha-iso-pravastatin in hepatocytes (MAR12409), EC 1.14.13.-
   H+ + NADPH + O2 + 3-alpha-iso-pravastatin -> H2O + NADP+ + 5,6-epoxy-3-alpha-iso-pravastatin  (endoplasmic reticulum)
   Genes: CYP3A4
   Evidence: PMID 9929499, 1680649, 9804052, 11192474 Closed in the default model.

14. 56EPPVSitr (MAR12909)
   5,6-epoxy-3-alpha-iso-pravastatin [endoplasmic reticulum] -> 5,6-epoxy-3-alpha-iso-pravastatin [cytosol] Closed in the default model.

15. efflux of 5,6-epoxy-3-alpha-iso-pravastatin into bile (MAR12410)
   ATP [cytosol] + H2O [cytosol] + 5,6-epoxy-3-alpha-iso-pravastatin [cytosol] -> ADP [cytosol] + H+ [cytosol] + Pi [cytosol] + 5,6-epoxy-3-alpha-iso-pravastatin [extracellular]
   Genes: ABCC2 or ABCB11 or ABCG2
   Evidence: PMID 16714062, 17177112 Closed in the default model.

16. exit of 5,6-epoxy-3-alpha-iso-pravastatin into hepatic vein (MAR12411)
   5,6-epoxy-3-alpha-iso-pravastatin [cytosol] -> 5,6-epoxy-3-alpha-iso-pravastatin [extracellular]
   Evidence: PMID 1680649, 11192473, 9804052, 16714062, 18563955 Closed in the default model.

17. exit of 5-hydroxy-fluvastatin-glucuronide into hepatic vein for excretion in urine (MAR12413)
   5-hydroxy-fluvastatin-glucuronide [cytosol] -> 5-hydroxy-fluvastatin-glucuronide [extracellular]
   Evidence: PMID 8104114, 11368292 Closed in the default model.

18. conversion of 6-beta-carboxy simvastatin lactone to acid form (MAR12425), EC 3.1.1.2
   H2O + 6'-beta-carboxy-simvastatin-lactone form -> H+ + 6'-beta-carboxy-simvastatin-acid form  (cytosol)
   Genes: PON3
   Evidence: PMID 1976071, 9321523 Closed in the default model.

19. efflux of 6-beta-carboxy-simvastatin-acid form into bile (MAR12426)
   ATP [cytosol] + H2O [cytosol] + 6'-beta-carboxy-simvastatin-acid form [cytosol] -> ADP [cytosol] + H+ [cytosol] + Pi [cytosol] + 6'-beta-carboxy-simvastatin-acid form [extracellular] Closed in the default model.

20. uptake of 6-beta-hydroxy-lovastatin by hepatocytes (MAR12433)
   6'-beta-hydroxy-lovastatin lactone form [extracellular] -> 6'-beta-hydroxy-lovastatin lactone form [cytosol]
   Evidence: PMID 16714062, 19785645 Closed in the default model.

21. conversion of lactone form of 6-beta-hydroxy-lovastatin to acid form (MAR12432), EC 3.1.1.2
   H2O + 6'-beta-hydroxy-lovastatin lactone form -> H+ + 6'-beta-hydroxy-lovastatin-acid form  (cytosol)
   Genes: PON3
   Evidence: PMID 7905377 Closed in the default model.

22. acid catalyzed rearrangement of 6-beta-hydroxy-lovastatin-acid form (MAR12753)
   6'-beta-hydroxy-lovastatin-acid form -> 3'-hydroxy-iso-delta-4',5'-hydroxy acid form of lovastatin  (cytosol)
   Evidence: PMID 7905377 Closed in the default model.

23. release of 3-hydroxy-iso-delta-4,5-hydroxy acid form of lovastatin into bile (MAR12754)
   ATP [cytosol] + H2O [cytosol] + 3'-hydroxy-iso-delta-4',5'-hydroxy acid form of lovastatin [cytosol] -> ADP [cytosol] + H+ [cytosol] + Pi [cytosol] + 3'-hydroxy-iso-delta-4',5'-hydroxy acid form of lovastatin [extracellular]
   Genes: ABCB1 Closed in the default model.

24. conversion of 6-beta-hydroxy-methyl simvastatin lactone to acid form (MAR12434), EC 3.1.1.2
   H2O + 6'-beta-hydroxy-methyl-simvastatin-lactone form -> H+ + 6'-beta-hydroxy-methyl-simvastatin-acid form  (cytosol)
   Genes: PON3
   Evidence: PMID 1976071, 9321523 Closed in the default model.

25. efflux of 6-beta-hydroxy-methyl-simvastatin-acid into bile (MAR12435)
   ATP [cytosol] + H2O [cytosol] + 6'-beta-hydroxy-methyl-simvastatin-acid form [cytosol] -> ADP [cytosol] + H+ [cytosol] + Pi [cytosol] + 6'-beta-hydroxy-methyl-simvastatin-acid form [extracellular] Closed in the default model.

26. uptake of 6-exomethylene-lovastatin by hepatocytes (MAR12442)
   6'-exomethylene-lovastatin lactone form [extracellular] -> 6'-exomethylene-lovastatin lactone form [cytosol]
   Evidence: PMID 16714062, 19785645 Closed in the default model.

27. conversion of lactone form of 6-exomethylene-lovastatin to acid form (MAR12440), EC 3.1.1.2
   H2O + 6'-exomethylene-lovastatin lactone form -> H+ + 6'-exomethylene-lovastatin-acid form  (cytosol)
   Genes: PON3
   Evidence: PMID 9929499, 15772423, 1929403 Closed in the default model.

28. release of 6-exomethylene-lovastatin-acid form into bile (MAR12441)
   ATP [cytosol] + H2O [cytosol] + 6'-exomethylene-lovastatin-acid form [cytosol] -> ADP [cytosol] + H+ [cytosol] + Pi [cytosol] + 6'-exomethylene-lovastatin-acid form [extracellular]
   Genes: ABCB1 Closed in the default model.

29. exit of 6-hydroxy-fluvastatin-glucuronide into hepatic vein for excretion in urine (MAR12445)
   6-hydroxy-fluvastatin-glucuronide [cytosol] -> 6-hydroxy-fluvastatin-glucuronide [extracellular]
   Evidence: PMID 8104114, 11368292 Closed in the default model.

30. efflux of 6-hydroxy-fluvastatin into bile for excretion into faeces (MAR12447)
   ATP [cytosol] + H2O [cytosol] + 6-hydroxy-fluvastatin [cytosol] -> ADP [cytosol] + H+ [cytosol] + Pi [cytosol] + 6-hydroxy-fluvastatin [extracellular] Closed in the default model.

31. oxidation of 3-alpha-iso-pravastatin to 7-hydroxy-3-alpha-iso-pravastatin in hepatocytes (MAR12457), EC 1.14.13.-
   H+ + NADPH + O2 + 3-alpha-iso-pravastatin -> H2O + NADP+ + 7-hydroxy-3-alpha-iso-pravastatin  (endoplasmic reticulum)
   Genes: CYP3A4
   Evidence: PMID 9929499, 1680649, 9804052, 11192474 Closed in the default model.

32. 7HPVSitr (MAR12925)
   7-hydroxy-3-alpha-iso-pravastatin [endoplasmic reticulum] -> 7-hydroxy-3-alpha-iso-pravastatin [cytosol] Closed in the default model.

33. efflux of 7-hydroxy-3-alpha-iso-pravastatin into bile (MAR12458)
   ATP [cytosol] + H2O [cytosol] + 7-hydroxy-3-alpha-iso-pravastatin [cytosol] -> ADP [cytosol] + H+ [cytosol] + Pi [cytosol] + 7-hydroxy-3-alpha-iso-pravastatin [extracellular]
   Genes: ABCC2 or ABCB11 or ABCG2
   Evidence: PMID 16714062, 17177112 Closed in the default model.

34. exit of 7-hydroxy-3-alpha-iso-pravastatin into hepatic vein (MAR12459)
   7-hydroxy-3-alpha-iso-pravastatin [cytosol] -> 7-hydroxy-3-alpha-iso-pravastatin [extracellular]
   Evidence: PMID 1680649, 11192473, 9804052, 16714062, 18563955 Closed in the default model.

35. uptake of allopurinol by the enterocytes (MAR12460)
   H+ [extracellular] + allopurinol [extracellular] -> H+ [cytosol] + allopurinol [cytosol]
   Genes: SLC28A3
   Evidence: PMID 17655371 Closed in the default model.

36. oxidation of allopurinol to oxypurinol in hepatocytes (MAR12472), EC 1.17.3.2, 1.2.3.1
   H2O + O2 + allopurinol -> H2O2 + oxypurinol  (cytosol)
   Genes: AOX1 or XDH
   Evidence: PMID 17655371

37. conjugation of oxypurinol to oxypurinol-1-riboside (MAR12802)
   oxypurinol + udp-ribose -> H+ + UDP + oxypurinol-1-riboside  (cytosol)
   Evidence: PMID 17655371 Closed in the default model.

38. release of oxypurinol-1-riboside into hepatic vein (MAR12804)
   oxypurinol-1-riboside [cytosol] -> oxypurinol-1-riboside [extracellular]
   Evidence: PMID 17655371 Closed in the default model.

39. conjugation of oxypurinol to oxypurinol-7-riboside (MAR12803)
   oxypurinol + udp-ribose -> H+ + UDP + oxypurinol-7-riboside  (cytosol)
   Evidence: PMID 17655371 Closed in the default model.

40. release of oxypurinol-7-riboside into hepatic vein (MAR12805)
   oxypurinol-7-riboside [cytosol] -> oxypurinol-7-riboside [extracellular]
   Evidence: PMID 17655371 Closed in the default model.

41. release of oxypurinol into portal blood (MAR12807)
   H+ [cytosol] + oxypurinol [cytosol] <-> H+ [extracellular] + oxypurinol [extracellular]
   Evidence: PMID 17655371

42. uptake of oxypurinol by hepatocytes (MAR12806)
   oxypurinol [extracellular] -> oxypurinol [cytosol]
   Genes: SLC22A7
   Evidence: PMID 17655371 Closed in the default model.

43. uptake of allopurinol by the hepatocytes (MAR12473)
   allopurinol [extracellular] <-> allopurinol [cytosol]
   Genes: SLC22A7
   Evidence: PMID 17655371

44. uptake of allopurinol by the enterocytes (MAR12471)
   Na+ [extracellular] + allopurinol [extracellular] -> Na+ [cytosol] + allopurinol [cytosol]
   Genes: SLC28A2 or SLC28A1 or SLC28A3
   Evidence: PMID 14625347, 17722647 Closed in the default model.

45. efflux of AM1Ac-cyclosporine into hepatic vein (MAR12480)
   AM1Ac (cyclosporine) [cytosol] -> AM1Ac (cyclosporine) [extracellular]
   Evidence: PMID 1788988, 8361996, 8595701, 3276417 Closed in the default model.

46. efflux of AM1c-glucuronide into bile (MAR12496)
   ATP [cytosol] + H2O [cytosol] + AM1c-glucuronide (cyclosporine) [cytosol] -> ADP [cytosol] + H+ [cytosol] + Pi [cytosol] + AM1c-glucuronide (cyclosporine) [extracellular]
   Evidence: PMID 8361996, 8595701, 3276417, 1788988 Closed in the default model.

47. release of S-carboxy ibuprofen glucuronide into hepatic vein (MAR12526)
   S-carboxy ibuprofen glucuronide [cytosol] -> S-carboxy ibuprofen glucuronide [extracellular]
   Evidence: PMID 9515184 Closed in the default model.

48. de-lactonization of cerivastatin-M31 to cerivastatin-M23 in hepatocytes (MAR12561)
   H+ + H2O + SAH + cerivastatin-M31 -> SAM + cerivastatin-M23  (cytosol)
   Evidence: PMID 9172950, 11950779, 15801541 Closed in the default model.

49. efflux of cerivastatin-M23 into bile (MAR12545)
   ATP [cytosol] + H2O [cytosol] + cerivastatin-M23 [cytosol] -> ADP [cytosol] + H+ [cytosol] + Pi [cytosol] + cerivastatin-M23 [extracellular]
   Genes: ABCG2 Closed in the default model.

50. exit of cerivastatin-M23 into hepatic vein (MAR12546)
   cerivastatin-M23 [cytosol] -> cerivastatin-M23 [extracellular]
   Evidence: PMID 10976657 Closed in the default model.

51. exit of deoxy-fluvastatin-dinor into hepatic vein for excretion in urine (MAR12563)
   deoxy-fluvastatin-dinor [cytosol] -> deoxy-fluvastatin-dinor [extracellular]
   Evidence: PMID 8104114, 11368292 Closed in the default model.

52. efflux of N-desisopropyl-fluvastatin into bile for excretion into faeces (MAR12565)
   ATP [cytosol] + H2O [cytosol] + N-desisopropyl-fluvastatin [cytosol] -> ADP [cytosol] + H+ [cytosol] + Pi [cytosol] + N-desisopropyl-fluvastatin [extracellular] Closed in the default model.

53. efflux of 31-O-Desmethyl,19-Hydroxy,37, 39-Epoxy-tacrolimus into bile (MAR12573)
   ATP [cytosol] + H2O [cytosol] + 31-O-Desmethyl,19-Hydroxy,37, 39-Epoxy-tacrolimus [cytosol] -> ADP [cytosol] + H+ [cytosol] + Pi [cytosol] + 31-O-Desmethyl,19-Hydroxy,37, 39-Epoxy-tacrolimus [extracellular]
   Evidence: PMID 10348790, 17965516, 12190331, 7534100 Closed in the default model.

54. exit of 31-O-Desmethyl,19-Hydroxy,37, 39-Epoxy-tacrolimus into hepatic vein (MAR12574)
   31-O-Desmethyl,19-Hydroxy,37, 39-Epoxy-tacrolimus [cytosol] -> 31-O-Desmethyl,19-Hydroxy,37, 39-Epoxy-tacrolimus [extracellular]
   Evidence: PMID 10348790, 17965516, 12190331, 7534100 Closed in the default model.

55. exit of des-isopropyl-dihydro-fluvastatin-tetranor-glucuronide into hepatic vein for excretion in urine (MAR12722)
   des-isopropyl-dihydro-fluvastatin-tetranor-glucuronide [cytosol] -> des-isopropyl-dihydro-fluvastatin-tetranor-glucuronide [extracellular]
   Evidence: PMID 8104114, 11368292 Closed in the default model.

56. exit of des-isopropyl-dihydro-fluvastatin-tetranor into hepatic vein for excretion in urine (MAR12723)
   des-isopropyl-dihydro-fluvastatin-tetranor [cytosol] -> des-isopropyl-dihydro-fluvastatin-tetranor [extracellular]
   Evidence: PMID 8104114, 11368292 Closed in the default model.

57. efflux of glucuronide-conjugate of 3-methoxy-acetaminophen into hepatic vein (MAR12729)
   ATP [cytosol] + H2O [cytosol] + glucuronide-conjugate of 3-methoxy-acetaminophen [cytosol] -> ADP [cytosol] + H+ [cytosol] + Pi [cytosol] + glucuronide-conjugate of 3-methoxy-acetaminophen [extracellular]
   Evidence: PMID 1026559, 11215692 Closed in the default model.

58. efflux of glucuronide-thiomethyl-acetaminophen conjugate into hepatic vein (MAR12733)
   ATP [cytosol] + H2O [cytosol] + glucuronide-thiomethyl-acetaminophen conjugate [cytosol] -> ADP [cytosol] + H+ [cytosol] + Pi [cytosol] + glucuronide-thiomethyl-acetaminophen conjugate [extracellular]
   Evidence: PMID 1026559, 11215692 Closed in the default model.

59. uptake of ibuprofen-R into hepatocytes (MAR12742)
   urate [cytosol] + ibuprofen-R [extracellular] -> urate [extracellular] + ibuprofen-R [cytosol]
   Evidence: PMID 9918568, 21389119, 10462545, 18309312, 12883891 Closed in the default model.

60. thioesterification of ibuprofen_R in hepatocytes (MAR12737), EC 6.2.1.3
   ATP + CoA + ibuprofen-R -> AMP + PPi + ibuprofen-CoA-R form  (cytosol)
   Genes: ACSL1
   Evidence: PMID 10725307, 1859831, 8381432, 18988084 Closed in the default model.

61. chiral conversion of R to S form of iburpofen in hepatocytes (MAR12741), EC 5.1.99.4
   ibuprofen-CoA-R form -> ibuprofen-CoA-S form  (cytosol)
   Genes: AMACR
   Evidence: PMID 8381432, 19949916 Closed in the default model.

62. hydrolysis of ibuprofen-CoA in hepatocytes (MAR12744), EC 3.1.2.2, 3.1.2.27, 3.1.2.-
   H2O + ibuprofen-CoA-S form -> CoA + H+ + ibuprofen-S  (cytosol)
   Genes: ACOT8 or ACOT2 or ACOT11 or ACOT4
   Evidence: PMID 9299485 Closed in the default model.

63. biliary excretion of ibuprofen from hepatocytes (MAR12750)
   ATP [cytosol] + H2O [cytosol] + ibuprofen-S [cytosol] -> ADP [cytosol] + H+ [cytosol] + Pi [cytosol] + ibuprofen-S [extracellular]
   Evidence: PMID 20032540 Closed in the default model.

64. uptake of ibuprofen-S into hepatocytes (MAR12751)
   urate [cytosol] + ibuprofen-S [extracellular] -> urate [extracellular] + ibuprofen-S [cytosol]
   Evidence: PMID 9918568, 21389119, 10462545, 18309312, 12883891 Closed in the default model.

65. IBUP_Sitr (MAR12956)
   ibuprofen-S [cytosol] -> ibuprofen-S [endoplasmic reticulum] Closed in the default model.

66. glucuronidation of ibuprofen in hepatocytes (MAR12736), EC 2.4.1.17
   UDP-glucuronate + ibuprofen-S -> UDP + ibuprofen acyl glucuronide  (endoplasmic reticulum)
   Genes: UGT2B7 or UGT1A9 or UGT1A3
   Evidence: PMID 21862693, 11154740, 10836148, 20926620 Closed in the default model.

67. IBUPGLUCitr (MAR12957)
   ibuprofen acyl glucuronide [endoplasmic reticulum] -> ibuprofen acyl glucuronide [cytosol] Closed in the default model.

68. release of iboprofen acyl glucuronides into the portal blood (MAR12735)
   ATP [cytosol] + H2O [cytosol] + ibuprofen acyl glucuronide [cytosol] -> ADP [cytosol] + H+ [cytosol] + Pi [cytosol] + ibuprofen acyl glucuronide [extracellular]
   Evidence: PMID 19889793 Closed in the default model.

69. uptake of ibuprofen acyl glucuronide into hepatocytes (MAR12734)
   ibuprofen acyl glucuronide [extracellular] -> ibuprofen acyl glucuronide [cytosol] Closed in the default model.

70. oxidation of S-ibuprofen to 1-hydroxy ibuprofen (MAR12746), EC 1.14.13.-
   H+ + NADPH + O2 + ibuprofen-S -> H2O + NADP+ + 1-hydroxy S-ibuprofen  (endoplasmic reticulum)
   Genes: CYP2C9
   Evidence: PMID 12296989 Closed in the default model.

71. glucuronidation of 1-hydroxy ibuprofen (MAR12333), EC 2.4.1.17
   UDP-glucuronate + 1-hydroxy S-ibuprofen -> UDP + 1-hydroxy S-ibuprofen-glucuronide  (endoplasmic reticulum)
   Genes: UGT2B7 or UGT1A9 or UGT1A3
   Evidence: PMID 9515184 Closed in the default model.

72. 1HIBUPGLUitr (MAR12882)
   1-hydroxy S-ibuprofen-glucuronide [endoplasmic reticulum] -> 1-hydroxy S-ibuprofen-glucuronide [cytosol] Closed in the default model.

73. release of 1-hydroxy S-ibuprofen-glucuronide into hepatic vein (MAR12332)
   1-hydroxy S-ibuprofen-glucuronide [cytosol] -> 1-hydroxy S-ibuprofen-glucuronide [extracellular]
   Evidence: PMID 9515184 Closed in the default model.

74. 1HIBUP_Sitr (MAR12881)
   1-hydroxy S-ibuprofen [endoplasmic reticulum] -> 1-hydroxy S-ibuprofen [cytosol] Closed in the default model.

75. release of 1-hydroxy-ibuprofen into hepatic vein (MAR12334)
   1-hydroxy S-ibuprofen [cytosol] -> 1-hydroxy S-ibuprofen [extracellular]
   Evidence: PMID 9515184 Closed in the default model.

76. oxidation of S-ibuprofen to 2-hydroxy-ibuprofen in heaptocytes (MAR12747), EC 1.14.13.-, 1.14.14.1
   H+ + NADPH + O2 + ibuprofen-S -> H2O + NADP+ + 2-hydroxy-S-ibuprofen  (endoplasmic reticulum)
   Genes: CYP2C9 or CYP2C8 or CYP3A4 or CYP2C19
   Evidence: PMID 9296349, 12296989, 18787056 Closed in the default model.

77. glucuronidation of S-2-hydroxy ibuprofen (MAR12355), EC 2.4.1.17
   UDP-glucuronate + 2-hydroxy-S-ibuprofen -> UDP + 2-hydroxy S-ibuprofen-glucuronide  (endoplasmic reticulum)
   Genes: UGT2B7 or UGT1A9 or UGT1A3
   Evidence: PMID 9515184 Closed in the default model.

78. 2HIBUPGLUC_Sitr (MAR12888)
   2-hydroxy S-ibuprofen-glucuronide [endoplasmic reticulum] -> 2-hydroxy S-ibuprofen-glucuronide [cytosol] Closed in the default model.

79. release of 2-hydroxy S-ibuprofen-glucuronide into hepatic vein (MAR12353)
   2-hydroxy S-ibuprofen-glucuronide [cytosol] -> 2-hydroxy S-ibuprofen-glucuronide [extracellular]
   Evidence: PMID 9515184 Closed in the default model.

80. 2HIBUP_Sitr (MAR12887)
   2-hydroxy-S-ibuprofen [endoplasmic reticulum] -> 2-hydroxy-S-ibuprofen [cytosol] Closed in the default model.

81. release of S-2-hydroxy-ibuprofen into hepatic vein (MAR12356)
   2-hydroxy-S-ibuprofen [cytosol] -> 2-hydroxy-S-ibuprofen [extracellular]
   Evidence: PMID 9515184 Closed in the default model.

82. oxidation of S-ibuprofen to 3-hydroxy-ibuprofen in heaptocytes (MAR12748), EC 1.14.13.-, 1.14.14.1
   H+ + NADPH + O2 + ibuprofen-S -> H2O + NADP+ + 3-hydroxy S-ibuprofen  (endoplasmic reticulum)
   Genes: CYP2C9 or CYP2C8 or CYP3A4 or CYP2C19
   Evidence: PMID 9296349, 18787056 Closed in the default model.

83. glucuronidation of S-3-hydroxy ibuprofen (MAR12367), EC 2.4.1.17
   UDP-glucuronate + 3-hydroxy S-ibuprofen -> UDP + 3-hydroxy S-ibuprofen-glucuronide  (endoplasmic reticulum)
   Genes: UGT2B7 or UGT1A9 or UGT1A3
   Evidence: PMID 9515184 Closed in the default model.

84. 3HIBUPGLUC_Sitr (MAR12892)
   3-hydroxy S-ibuprofen-glucuronide [endoplasmic reticulum] -> 3-hydroxy S-ibuprofen-glucuronide [cytosol] Closed in the default model.

85. release of 3-hydroxy S-ibuprofen-glucuronide into hepatic vein (MAR12365)
   3-hydroxy S-ibuprofen-glucuronide [cytosol] -> 3-hydroxy S-ibuprofen-glucuronide [extracellular]
   Evidence: PMID 9515184 Closed in the default model.

86. 3HIBUP_Sitr (MAR13022)
   3-hydroxy S-ibuprofen [endoplasmic reticulum] -> 3-hydroxy S-ibuprofen [cytosol] Closed in the default model.

87. release of S-3-hydroxy-ibuprofen into hepatic vein (MAR12368)
   3-hydroxy S-ibuprofen [cytosol] -> 3-hydroxy S-ibuprofen [extracellular]
   Evidence: PMID 9515184 Closed in the default model.

88. oxidation of S-3-hydroxy ibuprofen to S-carboxy ibuprofen (MAR12749), EC 1.14.13.-
   O2 + 3-hydroxy S-ibuprofen -> H+ + H2O + S-carboxy ibuprofen  (cytosol)
   Genes: CYP2C9
   Evidence: PMID 9515184, 12296989, 9296349 Closed in the default model.

89. release of S-carboxy ibuprofen into hepatic vein (MAR12529)
   S-carboxy ibuprofen [cytosol] -> S-carboxy ibuprofen [extracellular]
   Evidence: PMID 9515184 Closed in the default model.

90. CARIBUP_Sitr (MAR12936)
   S-carboxy ibuprofen [cytosol] -> S-carboxy ibuprofen [endoplasmic reticulum] Closed in the default model.

91. glucuronidation of S-carboxy ibuprofen (MAR12528), EC 2.4.1.17
   UDP-glucuronate + S-carboxy ibuprofen -> UDP + S-carboxy ibuprofen glucuronide  (endoplasmic reticulum)
   Genes: UGT2B7 or UGT1A9 or UGT1A3
   Evidence: PMID 9515184 Closed in the default model.

92. passive diffusion of ibuprofen_S (MAR12752)
   ibuprofen-S [extracellular] -> ibuprofen-S [cytosol]
   Evidence: PMID 20726987 Closed in the default model.

93. taurine conjugation of S-ibuprofen (MAR12745)
   taurine + ibuprofen-CoA-S form -> CoA + H+ + taurine conjugate of S-ibuprofen  (cytosol) Closed in the default model.

94. release of taurine conjugate of S-ibuprofen into hepatic vein (MAR12853)
   taurine conjugate of S-ibuprofen [cytosol] -> taurine conjugate of S-ibuprofen [extracellular]
   Evidence: PMID 9515184 Closed in the default model.

95. IBUP_Ritr (MAR12955)
   ibuprofen-R [cytosol] -> ibuprofen-R [endoplasmic reticulum] Closed in the default model.

96. oxidation of R-ibuprofen to 2-hydroxy-ibuprofen in heaptocytes (MAR12738), EC 1.14.13.-, 1.14.14.1
   H+ + NADPH + O2 + ibuprofen-R -> H2O + NADP+ + 2-hydroxy-R-ibuprofen  (endoplasmic reticulum)
   Genes: CYP2C9 or CYP2C8 or CYP3A4 or CYP2C19
   Evidence: PMID 9296349, 18787056 Closed in the default model.

97. 2HIBUP_Ritr (MAR12886)
   2-hydroxy-R-ibuprofen [endoplasmic reticulum] -> 2-hydroxy-R-ibuprofen [cytosol] Closed in the default model.

98. release of R-2-hydroxy-ibuprofen into hepatic vein (MAR12354)
   2-hydroxy-R-ibuprofen [cytosol] -> 2-hydroxy-R-ibuprofen [extracellular]
   Evidence: PMID 9515184 Closed in the default model.

99. oxidation of R-ibuprofen to 3-hydroxy-ibuprofen in heaptocytes (MAR12739), EC 1.14.13.-, 1.14.14.1
   H+ + NADPH + O2 + ibuprofen-R -> H2O + NADP+ + 3-hydroxy R-ibuprofen  (endoplasmic reticulum)
   Genes: CYP2C9 or CYP2C8 or CYP3A4 or CYP2C19
   Evidence: PMID 9296349, 18787056 Closed in the default model.

100. 3HIBUP_Ritr (MAR12891)
   3-hydroxy R-ibuprofen [endoplasmic reticulum] -> 3-hydroxy R-ibuprofen [cytosol] Closed in the default model.

101. release of R-3-hydroxy-ibuprofen into hepatic vein (MAR12366)
   3-hydroxy R-ibuprofen [cytosol] -> 3-hydroxy R-ibuprofen [extracellular]
   Evidence: PMID 9515184 Closed in the default model.

102. oxidation of R-3-hydroxy ibuprofen to R-carboxy ibuprofen (MAR12740), EC 1.14.13.-
   O2 + 3-hydroxy R-ibuprofen -> H+ + H2O + R-carboxy ibuprofen  (cytosol)
   Genes: CYP2C9
   Evidence: PMID 9515184, 12296989, 9296349 Closed in the default model.

103. release of R-carboxy ibuprofen into hepatic vein (MAR12527)
   R-carboxy ibuprofen [cytosol] -> R-carboxy ibuprofen [extracellular]
   Evidence: PMID 9515184 Closed in the default model.

104. passive diffusion of ibuprofen_R (MAR12743)
   ibuprofen-R [extracellular] -> ibuprofen-R [cytosol]
   Evidence: PMID 20726987 Closed in the default model.

105. uptake of Losartan-E3174 into hepatocytes via diffusion (MAR12755)
   Losartan-E3174/ losartan-M6 [extracellular] -> Losartan-E3174/ losartan-M6 [cytosol]
   Evidence: PMID 16029066 Closed in the default model.

106. efflux of Losartan-N1-glucuronide into hepatic vein (MAR12759)
   Losartan-N1-glucuronide [cytosol] -> Losartan-N1-glucuronide [extracellular]
   Evidence: PMID 9918907, 16029066, 9518174, 1352222 Closed in the default model.

107. efflux of Losartan-M1 into hepatic vein (MAR12762)
   Losartan-M1 [cytosol] -> Losartan-M1 [extracellular]
   Evidence: PMID 9918907, 16029066, 9518174, 1352222 Closed in the default model.

108. efflux of Losartan-M2 into hepatic vein (MAR12764)
   Losartan-M2 [cytosol] -> Losartan-M2 [extracellular]
   Evidence: PMID 9918907, 16029066, 9518174, 1352222 Closed in the default model.

109. efflux of Losartan-M4 (glucuronide derivative) into hepatic vein (MAR12766)
   Losartan-M4 (glucuronide derivative) [cytosol] -> Losartan-M4 (glucuronide derivative) [extracellular]
   Evidence: PMID 9918907, 16029066, 9518174, 1352222 Closed in the default model.

110. efflux of Losartan-M5 into hepatic vein (MAR12768)
   Losartan-M5 [cytosol] -> Losartan-M5 [extracellular]
   Evidence: PMID 9918907, 16029066, 9518174, 1352222 Closed in the default model.

111. uptake of Losartan-N2-glucuronide / Losartan-M7 into hepatocytes via diffusion (MAR12769)
   Losartan-N2-glucuronide / Losartan-M7 [extracellular] -> Losartan-N2-glucuronide / Losartan-M7 [cytosol]
   Evidence: PMID 16029066 Closed in the default model.

112. efflux of N-desmethyl-rosuvastatin into bile (MAR12793)
   ATP [cytosol] + H2O [cytosol] + N-desmethyl-rosuvastatin [cytosol] -> ADP [cytosol] + H+ [cytosol] + Pi [cytosol] + N-desmethyl-rosuvastatin [extracellular]
   Genes: ABCG2 Closed in the default model.

113. oxidation of nifepine to nitropyridine metabolite in hepatocytes (MAR12801)
   NADP+ + nifedipine -> H+ + NADPH + Nitropyridine metabolite of nifedipine  (cytosol)
   Evidence: PMID 3203042, 12814972, 3609112
   MetaNetX MNXR159779 Closed in the default model.

114. exit of nitropyridine metabolite of nifedipine into portal vein (MAR12799)
   Nitropyridine metabolite of nifedipine [cytosol] -> Nitropyridine metabolite of nifedipine [extracellular]
   Evidence: PMID 3203042 Closed in the default model.

115. NFDNPYitr (MAR12971)
   Nitropyridine metabolite of nifedipine [cytosol] -> Nitropyridine metabolite of nifedipine [endoplasmic reticulum] Closed in the default model.

116. demethylation of nitropyridine metabolite of nifedipine in hepatocytes (MAR12796)
   SAH + Nitropyridine metabolite of nifedipine -> SAM + acid metabolite of nifedipine  (endoplasmic reticulum)
   Evidence: PMID 3203042, 12814972, 3609112 Closed in the default model.

117. oxidation of acid metabolite of nifedipine in hepatocytes (MAR12794), EC 1.14.13.-, 1.14.14.1
   H+ + NADPH + O2 + acid metabolite of nifedipine -> H2O + NADP+ + hydroxy metabolite of nifedipine  (endoplasmic reticulum)
   Genes: CYP3A5 or CYP3A4
   Evidence: PMID 3203042, 12814972, 3609112 Closed in the default model.

118. NFDOHitr (MAR12972)
   hydroxy metabolite of nifedipine [endoplasmic reticulum] -> hydroxy metabolite of nifedipine [cytosol] Closed in the default model.

119. lactonization of hydroxy metabolite of nifedipine in hepatocytes (MAR12797)
   H+ + hydroxy metabolite of nifedipine -> H2O + lactone form of nifedipine  (cytosol)
   Evidence: PMID 3203042, 12814972, 3609112 Closed in the default model.

120. exit of lactone form of nifedipine into portal vein (MAR12798)
   lactone form of nifedipine [cytosol] -> lactone form of nifedipine [extracellular]
   Evidence: PMID 3203042 Closed in the default model.

121. exit of hydroxy metabolite of nifedipine into portal vein (MAR12800)
   hydroxy metabolite of nifedipine [cytosol] -> hydroxy metabolite of nifedipine [extracellular]
   Evidence: PMID 3203042 Closed in the default model.

122. NFDACitr (MAR12999)
   acid metabolite of nifedipine [endoplasmic reticulum] -> acid metabolite of nifedipine [cytosol] Closed in the default model.

123. exit of acid metabolite of nifedipine into portal vein (MAR12795)
   acid metabolite of nifedipine [cytosol] -> acid metabolite of nifedipine [extracellular]
   Evidence: PMID 3203042 Closed in the default model.

124. efflux of pitavastatin-M3 into bile (MAR12816)
   ATP [cytosol] + H2O [cytosol] + pitavastatin-M3 [cytosol] -> ADP [cytosol] + H+ [cytosol] + Pi [cytosol] + pitavastatin-M3 [extracellular]
   Genes: ABCG2 Closed in the default model.

125. efflux of rosuvastatin-5S-lactone into bile (MAR12831)
   ATP [cytosol] + H2O [cytosol] + rosuvastatin-5S-lactone [cytosol] -> ADP [cytosol] + H+ [cytosol] + Pi [cytosol] + rosuvastatin-5S-lactone [extracellular]
   Genes: ABCG2 Closed in the default model.

126. conversion of lactone to open acid form of rosuvastatin (MAR12832), EC 3.1.1.81
   2 H2O + rosuvastatin-5S-lactone -> 2 H+ + rosuvastatin  (cytosol)
   Genes: PON3
   Evidence: PMID 14693307, 11256847, 22108655, 11950779, 15801541 Closed in the default model.

127. efflux of rosuvastatin by BCRP from the enterocytes into lumen (MAR12828)
   ATP [cytosol] + H2O [cytosol] + rosuvastatin [cytosol] -> ADP [cytosol] + H+ [cytosol] + Pi [cytosol] + rosuvastatin [extracellular]
   Genes: ABCG2 Closed in the default model.

128. uptake of rosuvastatin by enterocytes (MAR12835)
   HCO3- [cytosol] + rosuvastatin [extracellular] -> HCO3- [extracellular] + rosuvastatin [cytosol]
   Genes: SLCO1A2 or SLCO2B1 Closed in the default model.

129. uptake of atorvastatin by enterocytes (MAR12510)
   HCO3- [cytosol] + atorvastatin-acid [extracellular] <-> HCO3- [extracellular] + atorvastatin-acid [cytosol]
   Genes: SLCO2B1

130. uptake of atorvastatin by enterocytes by MCT1 (MAR12509)
   H+ [extracellular] + atorvastatin-acid [extracellular] <-> H+ [cytosol] + atorvastatin-acid [cytosol]
   Genes: SLC16A1
   Evidence: PMID 10751037, 14695265, 9639576

131. efflux of atorvastatin acid by P-gp from the enterocytes into lumen (MAR12514), EC 3.6.3.44
   ATP [cytosol] + H2O [cytosol] + atorvastatin-acid [cytosol] -> ADP [cytosol] + H+ [cytosol] + Pi [cytosol] + atorvastatin-acid [extracellular]
   Genes: ABCB1
   Evidence: PMID 10751037, 15616150 Closed in the default model.

132. passive diffusion of atorvastatin into enterocytes (MAR12513)
   atorvastatin-acid [extracellular] -> atorvastatin-acid [cytosol]
   Evidence: PMID 21710988, 14531725 Closed in the default model.

133. lactonization of atorvastatin in hepatocytes (MAR12520)
   ATP + atorvastatin-acid -> AMP + PPi + atorvastatin-lactone  (cytosol)
   Evidence: PMID 11038166, 14531725, 11950779 Closed in the default model.

134. conversion of lactone to acid form of atorvastatin in hepatocytes (MAR12511), EC 3.1.1.2
   H2O + atorvastatin-lactone -> H+ + atorvastatin-acid  (cytosol)
   Genes: PON3
   Evidence: PMID 11038166, 14531725, 11950779 Closed in the default model.

135. ATVACIDitr (MAR13009)
   atorvastatin-acid [cytosol] -> atorvastatin-acid [endoplasmic reticulum] Closed in the default model.

136. oxidation of atorvastatin acid to 2-hydroxy-atorvastatin-acid in hepatocytes (MAR12342), EC 1.14.13.-, 1.14.14.1
   H+ + NADPH + O2 + atorvastatin-acid -> H2O + NADP+ + 2-hydroxy-atorvastatin-acid / ortho-hydroxy-atorvastatin acid  (endoplasmic reticulum)
   Genes: CYP3A5 or CYP2C8 or CYP3A4
   Evidence: PMID 14531725, 9804052, 12036392, 15998357, 16388406, 18720283 Closed in the default model.

137. glucuronidation of 2-hydroxy-atorvastatin-acid in hepatocytes (MAR12340), EC 2.4.1.17
   UDP-glucuronate + 2-hydroxy-atorvastatin-acid / ortho-hydroxy-atorvastatin acid -> UDP + 2-hydroxy-atorvastatin-acyl-glucuronide  (endoplasmic reticulum)
   Genes: UGT1A3 or UGT1A4
   Evidence: PMID 17470524, 16258024 Closed in the default model.

138. 2HATVACIDGLUCitr (MAR12884)
   2-hydroxy-atorvastatin-acyl-glucuronide [endoplasmic reticulum] -> 2-hydroxy-atorvastatin-acyl-glucuronide [cytosol] Closed in the default model.

139. efflux of 2-hydroxy-atorvastatin-acyl-glucuronide into bile (MAR12341)
   ATP [cytosol] + H2O [cytosol] + 2-hydroxy-atorvastatin-acyl-glucuronide [cytosol] -> ADP [cytosol] + H+ [cytosol] + Pi [cytosol] + 2-hydroxy-atorvastatin-acyl-glucuronide [extracellular]
   Genes: ABCC2 or ABCB1
   Evidence: PMID 17470524, 16258024 Closed in the default model.

140. 2HATVACIDitr (MAR13026)
   2-hydroxy-atorvastatin-acid / ortho-hydroxy-atorvastatin acid [endoplasmic reticulum] -> 2-hydroxy-atorvastatin-acid / ortho-hydroxy-atorvastatin acid [cytosol] Closed in the default model.

141. conversion of 2-hydroxy-atorvastatin-acid to its lactone form in hepatocytes (MAR12339)
   ATP + 2-hydroxy-atorvastatin-acid / ortho-hydroxy-atorvastatin acid -> AMP + PPi + 2-hydroxy-atorvastatin-lactone / ortho-hydroxy-atorvastatin lactone  (cytosol)
   Evidence: PMID 11038166, 14531725, 11950779 Closed in the default model.

142. conversion of 2-hydroxy-atorvastatin-lactone to its acid form in hepatocytes (MAR12343), EC 3.1.1.2
   H2O + 2-hydroxy-atorvastatin-lactone / ortho-hydroxy-atorvastatin lactone -> H+ + 2-hydroxy-atorvastatin-acid / ortho-hydroxy-atorvastatin acid  (cytosol)
   Genes: PON3
   Evidence: PMID 11038166, 14531725, 11950779 Closed in the default model.